# Fatty acid biosynthesis - Pseudomonas aeruginosa B136-33
KEGG pathway psg00061
Organism: Pseudomonas aeruginosa B136-33 (Prokaryotes > Bacteria > other Gammaproteobacteria > Pseudomonas)
Derived from the reference map by orthology, which does not show that the pathway is active here.
Class: Metabolism > Lipid metabolism

## Fatty acid biosynthesis, elongation (module M00083, complete in this genome)
Step 1: Acetyl-[acyl-carrier protein] + Malonyl-[acyl-carrier protein] => Acetoacetyl-[acp]. Acetyl-[acyl-carrier protein] + Malonyl-[acyl-carrier protein] <=> Acetoacetyl-[acp] + CO2 + Acyl-carrier protein (R04355, EC 2.3.1.179, 2.3.1.41). Catalysed by 3-oxoacyl-[acyl-carrier-protein] synthase I: G655_00505, G655_17165; 3-oxoacyl-[acyl-carrier-protein] synthase II: G655_09965, G655_18315.
Step 2: Acetoacetyl-[acp] <=> (3R)-3-Hydroxybutanoyl-[acyl-carrier protein]. (3R)-3-Hydroxybutanoyl-[acyl-carrier protein] + NADP+ <=> Acetoacetyl-[acp] + NADPH + H+ (R04533, EC 1.1.1.100). Catalysed by 3-oxoacyl-[acyl-carrier protein] reductase: fabG (G655_00920), G655_04235, fabG (G655_09955), G655_17865, fabG (G655_22575), fabG (G655_25215), G655_29035.
Step 3: (3R)-3-Hydroxybutanoyl-[acyl-carrier protein] <=> But-2-enoyl-[acyl-carrier protein]. (3R)-3-Hydroxybutanoyl-[acyl-carrier protein] <=> But-2-enoyl-[acyl-carrier protein] + H2O (R04428, EC 4.2.1.59). Catalysed by 3-hydroxyacyl-[acyl-carrier protein] dehydratase / trans-2-decenoyl-[acyl-carrier protein] isomerase: G655_17160; 3-hydroxyacyl-[acyl-carrier-protein] dehydratase: fabZ (G655_06570).
Step 4: But-2-enoyl-[acyl-carrier protein] <=> Butyryl-[acp]. Butyryl-[acp] + NAD+ <=> But-2-enoyl-[acyl-carrier protein] + NADH + H+ (R04429, EC 1.3.1.9). Catalysed by enoyl-[acyl-carrier protein] reductase I: G655_16125; enoyl-[acyl-carrier protein] reductase / trans-2-enoyl-CoA reductase (NAD+): G655_10040. Alternatively: Butyryl-[acp] + NADP+ <=> But-2-enoyl-[acyl-carrier protein] + NADPH + H+ (R04430, EC 1.3.1.10). Catalysed by enoyl-[acyl-carrier protein] reductase I: G655_16125.
Step 5: Butyryl-[acp] + Malonyl-[acyl-carrier protein] => 3-Oxohexanoyl-[acp]. Butyryl-[acp] + Malonyl-[acyl-carrier protein] <=> 3-Oxohexanoyl-[acp] + CO2 + Acyl-carrier protein (R04952, EC 2.3.1.179, 2.3.1.41). Catalysed by 3-oxoacyl-[acyl-carrier-protein] synthase I: G655_00505, G655_17165; 3-oxoacyl-[acyl-carrier-protein] synthase II: G655_09965, G655_18315.
Step 6: 3-Oxohexanoyl-[acp] <=> (3R)-3-Hydroxyhexanoyl-[acyl-carrier protein]. (3R)-3-Hydroxyhexanoyl-[acyl-carrier protein] + NADP+ <=> 3-Oxohexanoyl-[acp] + NADPH + H+ (R04953, EC 1.1.1.100). Catalysed by 3-oxoacyl-[acyl-carrier protein] reductase: fabG, G655_04235, G655_17865, G655_29035.
Step 7: (3R)-3-Hydroxyhexanoyl-[acyl-carrier protein] <=> trans-Hex-2-enoyl-[acp]. (3R)-3-Hydroxyhexanoyl-[acyl-carrier protein] <=> trans-Hex-2-enoyl-[acp] + H2O (R04954, EC 4.2.1.59). Catalysed by 3-hydroxyacyl-[acyl-carrier protein] dehydratase / trans-2-decenoyl-[acyl-carrier protein] isomerase: G655_17160; 3-hydroxyacyl-[acyl-carrier-protein] dehydratase: fabZ.
Step 8: trans-Hex-2-enoyl-[acp] <=> Hexanoyl-[acp]. Hexanoyl-[acp] + NAD+ <=> trans-Hex-2-enoyl-[acp] + NADH + H+ (R04955, EC 1.3.1.9). Catalysed by enoyl-[acyl-carrier protein] reductase I: G655_16125; enoyl-[acyl-carrier protein] reductase / trans-2-enoyl-CoA reductase (NAD+): G655_10040. Alternatively: Hexanoyl-[acp] + NADP+ <=> trans-Hex-2-enoyl-[acp] + NADPH + H+ (R04956, EC 1.3.1.10). Catalysed by enoyl-[acyl-carrier protein] reductase I: G655_16125.
Step 9: Hexanoyl-[acp] + Malonyl-[acyl-carrier protein] => 3-Oxooctanoyl-[acp]. Hexanoyl-[acp] + Malonyl-[acyl-carrier protein] <=> 3-Oxooctanoyl-[acp] + CO2 + Acyl-carrier protein (R04957, EC 2.3.1.179, 2.3.1.41). Catalysed by 3-oxoacyl-[acyl-carrier-protein] synthase I: G655_00505, G655_17165; 3-oxoacyl-[acyl-carrier-protein] synthase II: G655_09965, G655_18315.
Step 10: 3-Oxooctanoyl-[acp] <=> (3R)-3-Hydroxyoctanoyl-[acyl-carrier protein]. (3R)-3-Hydroxyoctanoyl-[acyl-carrier protein] + NADP+ <=> 3-Oxooctanoyl-[acp] + NADPH + H+ (R04536, EC 1.1.1.100). Catalysed by 3-oxoacyl-[acyl-carrier protein] reductase: fabG, G655_04235, G655_17865, G655_29035.
Step 11: (3R)-3-Hydroxyoctanoyl-[acyl-carrier protein] <=> trans-Oct-2-enoyl-[acp]. (3R)-3-Hydroxyoctanoyl-[acyl-carrier protein] <=> trans-Oct-2-enoyl-[acp] + H2O (R04537, EC 4.2.1.59). Catalysed by 3-hydroxyacyl-[acyl-carrier protein] dehydratase / trans-2-decenoyl-[acyl-carrier protein] isomerase: G655_17160; 3-hydroxyacyl-[acyl-carrier-protein] dehydratase: fabZ.
Step 12: trans-Oct-2-enoyl-[acp] <=> Octanoyl-[acp]. Octanoyl-[acp] + NAD+ <=> trans-Oct-2-enoyl-[acp] + NADH + H+ (R04958, EC 1.3.1.9). Catalysed by enoyl-[acyl-carrier protein] reductase I: G655_16125; enoyl-[acyl-carrier protein] reductase / trans-2-enoyl-CoA reductase (NAD+): G655_10040. Alternatively: Octanoyl-[acp] + NADP+ <=> trans-Oct-2-enoyl-[acp] + NADPH + H+ (R04959, EC 1.3.1.10). Catalysed by enoyl-[acyl-carrier protein] reductase I: G655_16125.
Step 13: Octanoyl-[acp] + Malonyl-[acyl-carrier protein] => 3-Oxodecanoyl-[acp]. Octanoyl-[acp] + Malonyl-[acyl-carrier protein] <=> 3-Oxodecanoyl-[acp] + CO2 + Acyl-carrier protein (R04960, EC 2.3.1.179, 2.3.1.41). Catalysed by 3-oxoacyl-[acyl-carrier-protein] synthase I: G655_00505, G655_17165; 3-oxoacyl-[acyl-carrier-protein] synthase II: G655_09965, G655_18315.
Step 14: 3-Oxodecanoyl-[acp] <=> (3R)-3-Hydroxydecanoyl-[acyl-carrier protein]. (3R)-3-Hydroxydecanoyl-[acyl-carrier protein] + NADP+ <=> 3-Oxodecanoyl-[acp] + NADPH (R04534, EC 1.1.1.100). Catalysed by 3-oxoacyl-[acyl-carrier protein] reductase: fabG, G655_04235, G655_17865, G655_29035.
Step 15: (3R)-3-Hydroxydecanoyl-[acyl-carrier protein] <=> trans-Dec-2-enoyl-[acp]. (3R)-3-Hydroxydecanoyl-[acyl-carrier protein] <=> trans-Dec-2-enoyl-[acp] + H2O (R04535, EC 4.2.1.59). Catalysed by 3-hydroxyacyl-[acyl-carrier protein] dehydratase / trans-2-decenoyl-[acyl-carrier protein] isomerase: G655_17160; 3-hydroxyacyl-[acyl-carrier-protein] dehydratase: fabZ.
Step 16: trans-Dec-2-enoyl-[acp] <=> Decanoyl-[acp]. Decanoyl-[acp] + NAD+ <=> trans-Dec-2-enoyl-[acp] + NADH + H+ (R04961, EC 1.3.1.9). Catalysed by enoyl-[acyl-carrier protein] reductase I: G655_16125; enoyl-[acyl-carrier protein] reductase / trans-2-enoyl-CoA reductase (NAD+): G655_10040. Alternatively: Decanoyl-[acp] + NADP+ <=> trans-Dec-2-enoyl-[acp] + NADPH + H+ (R04962, EC 1.3.1.10). Catalysed by enoyl-[acyl-carrier protein] reductase I: G655_16125.
Step 17: Decanoyl-[acp] + Malonyl-[acyl-carrier protein] => 3-Oxododecanoyl-[acp]. Decanoyl-[acp] + Malonyl-[acyl-carrier protein] <=> 3-Oxododecanoyl-[acp] + CO2 + Acyl-carrier protein (R04963, EC 2.3.1.179, 2.3.1.41). Catalysed by 3-oxoacyl-[acyl-carrier-protein] synthase I: G655_00505, G655_17165; 3-oxoacyl-[acyl-carrier-protein] synthase II: G655_09965, G655_18315.
Step 18: 3-Oxododecanoyl-[acp] <=> (3R)-3-Hydroxydodecanoyl-[acyl-carrier protein]. (3R)-3-Hydroxydodecanoyl-[acyl-carrier protein] + NADP+ <=> 3-Oxododecanoyl-[acp] + NADPH + H+ (R04964, EC 1.1.1.100). Catalysed by 3-oxoacyl-[acyl-carrier protein] reductase: fabG, G655_04235, G655_17865, G655_29035.
Step 19: (3R)-3-Hydroxydodecanoyl-[acyl-carrier protein] <=> trans-Dodec-2-enoyl-[acp]. (3R)-3-Hydroxydodecanoyl-[acyl-carrier protein] <=> trans-Dodec-2-enoyl-[acp] + H2O (R04965, EC 4.2.1.59). Catalysed by 3-hydroxyacyl-[acyl-carrier protein] dehydratase / trans-2-decenoyl-[acyl-carrier protein] isomerase: G655_17160; 3-hydroxyacyl-[acyl-carrier-protein] dehydratase: fabZ.
Step 20: trans-Dodec-2-enoyl-[acp] <=> Dodecanoyl-[acyl-carrier protein]. Dodecanoyl-[acyl-carrier protein] + NAD+ <=> trans-Dodec-2-enoyl-[acp] + NADH + H+ (R04724, EC 1.3.1.9). Catalysed by enoyl-[acyl-carrier protein] reductase I: G655_16125; enoyl-[acyl-carrier protein] reductase / trans-2-enoyl-CoA reductase (NAD+): G655_10040. Alternatively: Dodecanoyl-[acyl-carrier protein] + NADP+ <=> trans-Dodec-2-enoyl-[acp] + NADPH + H+ (R04725, EC 1.3.1.10). Catalysed by enoyl-[acyl-carrier protein] reductase I: G655_16125.
Step 21: Dodecanoyl-[acyl-carrier protein] + Malonyl-[acyl-carrier protein] => 3-Oxotetradecanoyl-[acp]. Dodecanoyl-[acyl-carrier protein] + Malonyl-[acyl-carrier protein] <=> 3-Oxotetradecanoyl-[acp] + CO2 + Acyl-carrier protein (R04726, EC 2.3.1.179, 2.3.1.41). Catalysed by 3-oxoacyl-[acyl-carrier-protein] synthase I: G655_00505, G655_17165; 3-oxoacyl-[acyl-carrier-protein] synthase II: G655_09965, G655_18315.
Step 22: 3-Oxotetradecanoyl-[acp] <=> (3R)-3-Hydroxytetradecanoyl-[acyl-carrier protein]. (3R)-3-Hydroxytetradecanoyl-[acyl-carrier protein] + NADP+ <=> 3-Oxotetradecanoyl-[acp] + NADPH + H+ (R04566, EC 1.1.1.100). Catalysed by 3-oxoacyl-[acyl-carrier protein] reductase: fabG, G655_04235, G655_17865, G655_29035.
Step 23: (3R)-3-Hydroxytetradecanoyl-[acyl-carrier protein] <=> trans-Tetradec-2-enoyl-[acp]. (3R)-3-Hydroxytetradecanoyl-[acyl-carrier protein] <=> trans-Tetradec-2-enoyl-[acp] + H2O (R04568, EC 4.2.1.59). Catalysed by 3-hydroxyacyl-[acyl-carrier protein] dehydratase / trans-2-decenoyl-[acyl-carrier protein] isomerase: G655_17160; 3-hydroxyacyl-[acyl-carrier-protein] dehydratase: fabZ.
Step 24: trans-Tetradec-2-enoyl-[acp] <=> Tetradecanoyl-[acp]. Tetradecanoyl-[acp] + NAD+ <=> trans-Tetradec-2-enoyl-[acp] + NADH + H+ (R04966, EC 1.3.1.9). Catalysed by enoyl-[acyl-carrier protein] reductase I: G655_16125; enoyl-[acyl-carrier protein] reductase / trans-2-enoyl-CoA reductase (NAD+): G655_10040. Alternatively: Tetradecanoyl-[acp] + NADP+ <=> trans-Tetradec-2-enoyl-[acp] + NADPH + H+ (R04967, EC 1.3.1.10). Catalysed by enoyl-[acyl-carrier protein] reductase I: G655_16125.
Step 25: Tetradecanoyl-[acp] + Malonyl-[acyl-carrier protein] => 3-Oxohexadecanoyl-[acp]. Tetradecanoyl-[acp] + Malonyl-[acyl-carrier protein] <=> 3-Oxohexadecanoyl-[acp] + CO2 + Acyl-carrier protein (R04968, EC 2.3.1.179, 2.3.1.41). Catalysed by 3-oxoacyl-[acyl-carrier-protein] synthase I: G655_00505, G655_17165; 3-oxoacyl-[acyl-carrier-protein] synthase II: G655_09965, G655_18315.
Step 26: 3-Oxohexadecanoyl-[acp] <=> (3R)-3-Hydroxypalmitoyl-[acyl-carrier protein]. (3R)-3-Hydroxypalmitoyl-[acyl-carrier protein] + NADP+ <=> 3-Oxohexadecanoyl-[acp] + NADPH + H+ (R04543, EC 1.1.1.100). Catalysed by 3-oxoacyl-[acyl-carrier protein] reductase: fabG, G655_04235, G655_17865, G655_29035.
Step 27: (3R)-3-Hydroxypalmitoyl-[acyl-carrier protein] <=> trans-Hexadec-2-enoyl-[acp]. (3R)-3-Hydroxypalmitoyl-[acyl-carrier protein] <=> trans-Hexadec-2-enoyl-[acp] + H2O (R04544, EC 4.2.1.59). Catalysed by 3-hydroxyacyl-[acyl-carrier protein] dehydratase / trans-2-decenoyl-[acyl-carrier protein] isomerase: G655_17160; 3-hydroxyacyl-[acyl-carrier-protein] dehydratase: fabZ.
Step 28: trans-Hexadec-2-enoyl-[acp] <=> Hexadecanoyl-[acp]. Hexadecanoyl-[acp] + NAD+ <=> trans-Hexadec-2-enoyl-[acp] + NADH + H+ (R04969, EC 1.3.1.9). Catalysed by enoyl-[acyl-carrier protein] reductase I: G655_16125; enoyl-[acyl-carrier protein] reductase / trans-2-enoyl-CoA reductase (NAD+): G655_10040. Alternatively: Hexadecanoyl-[acp] + NADP+ <=> trans-Hexadec-2-enoyl-[acp] + NADPH + H+ (R04970, EC 1.3.1.10). Catalysed by enoyl-[acyl-carrier protein] reductase I: G655_16125.

## Fatty acid biosynthesis, initiation (module M00082, complete in this genome)
Step 1: Acetyl-CoA <=> Malonyl-CoA. ATP + Acetyl-CoA + HCO3- <=> ADP + Orthophosphate + Malonyl-CoA (R00742, EC 6.4.1.2). Catalysed by acetyl-CoA carboxylase, biotin carboxylase subunit: G655_02505, G655_25570; acetyl-CoA carboxylase carboxyl transferase subunit alpha: G655_06600; acetyl-CoA carboxylase carboxyl transferase subunit beta: G655_09235; acetyl-CoA carboxylase biotin carboxyl carrier protein: G655_02500, G655_25565.
Step 2: Malonyl-CoA => Malonyl-[acyl-carrier protein]. Malonyl-CoA + Acyl-carrier protein <=> CoA + Malonyl-[acyl-carrier protein] (R01626, EC 2.3.1.39). Catalysed by [acyl-carrier-protein] S-malonyltransferase: G655_09950.
Step 3: From the substrate of step 1: Acetyl-CoA => Acetyl-[acyl-carrier protein]. Reaction R01624. No gene is listed for this step.
Step 4: Acetyl-[acyl-carrier protein] + Malonyl-[acyl-carrier protein] => Acetoacetyl-[acp]. Reaction R04355 (G655_00505, G655_17165, G655_09965, G655_18315), as in step 1 of module M00083.
* Alternative to steps 3-4: Acetyl-CoA + Malonyl-[acyl-carrier protein] => Acetoacetyl-[acp]. Acetyl-CoA + Malonyl-[acyl-carrier protein] <=> Acetoacetyl-[acp] + CoA + CO2 (R10707, EC 2.3.1.180). Catalysed by 3-oxoacyl-[acyl-carrier-protein] synthase III: G655_08095, G655_19830; acetoacetyl-[acyl-carrier protein] synthase: G655_27235.

## Further reactions
* Hexadecanoic acid => Palmitoyl-CoA. ATP + Hexadecanoic acid + CoA <=> AMP + Palmitoyl-CoA + Diphosphate (R01280, EC 6.2.1.3). Catalysed by long-chain-fatty-acid---CoA ligase: G655_08275, G655_08280, G655_17125.
* Acyl-[acyl-carrier protein] + Malonyl-[acyl-carrier protein] => 3-Oxoacyl-[acyl-carrier protein]. Acyl-[acyl-carrier protein] + Malonyl-[acyl-carrier protein] <=> 3-Oxoacyl-[acyl-carrier protein] + CO2 + Acyl-carrier protein (R02768, EC 2.3.1.179, 2.3.1.41). Catalysed by 3-oxoacyl-[acyl-carrier-protein] synthase I: G655_00505, G655_17165; 3-oxoacyl-[acyl-carrier-protein] synthase II: G655_09965, G655_18315.
* 3-Oxoacyl-[acyl-carrier protein] <=> (3R)-3-Hydroxyacyl-[acyl-carrier protein]. (3R)-3-Hydroxyacyl-[acyl-carrier protein] + NADP+ <=> 3-Oxoacyl-[acyl-carrier protein] + NADPH + H+ (R02767, EC 1.1.1.100). Catalysed by 3-oxoacyl-[acyl-carrier protein] reductase: fabG, G655_04235, G655_17865, G655_29035.
* (3R)-3-Hydroxyacyl-[acyl-carrier protein] <=> trans-2,3-Dehydroacyl-[acyl-carrier protein]. (3R)-3-Hydroxyacyl-[acyl-carrier protein] <=> trans-2,3-Dehydroacyl-[acyl-carrier protein] + H2O (R10208, EC 4.2.1.59). Catalysed by 3-hydroxyacyl-[acyl-carrier protein] dehydratase / trans-2-decenoyl-[acyl-carrier protein] isomerase: G655_17160; 3-hydroxyacyl-[acyl-carrier-protein] dehydratase: fabZ.
* trans-2,3-Dehydroacyl-[acyl-carrier protein] <=> Acyl-[acyl-carrier protein]. Acyl-[acyl-carrier protein] + NAD+ <=> trans-2,3-Dehydroacyl-[acyl-carrier protein] + NADH + H+ (R01403, EC 1.3.1.9). Catalysed by enoyl-[acyl-carrier protein] reductase I: G655_16125; enoyl-[acyl-carrier protein] reductase / trans-2-enoyl-CoA reductase (NAD+): G655_10040.
* trans-2,3-Dehydroacyl-[acyl-carrier protein] <=> Acyl-[acyl-carrier protein]. Acyl-[acyl-carrier protein] + NADP+ <=> trans-2,3-Dehydroacyl-[acyl-carrier protein] + NADPH + H+ (R01404, EC 1.3.1.10). Catalysed by enoyl-[acyl-carrier protein] reductase I: G655_16125.
* Hexadecanoyl-[acp] + Malonyl-[acyl-carrier protein] => 3-Oxostearoyl-[acp]. Hexadecanoyl-[acp] + Malonyl-[acyl-carrier protein] <=> 3-Oxostearoyl-[acp] + Acyl-carrier protein + CO2 (R07762, EC 2.3.1.179, 2.3.1.41). Catalysed by 3-oxoacyl-[acyl-carrier-protein] synthase I: G655_00505, G655_17165; 3-oxoacyl-[acyl-carrier-protein] synthase II: G655_09965, G655_18315.
* 3-Oxostearoyl-[acp] <=> (3R)-3-Hydroxyoctadecanoyl-[acyl-carrier protein]. 3-Oxostearoyl-[acp] + NADPH + H+ <=> (3R)-3-Hydroxyoctadecanoyl-[acyl-carrier protein] + NADP+ (R07763, EC 1.1.1.100). Catalysed by 3-oxoacyl-[acyl-carrier protein] reductase: fabG, G655_04235, G655_17865, G655_29035.
* (3R)-3-Hydroxyoctadecanoyl-[acyl-carrier protein] <=> (2E)-Octadecenoyl-[acp]. (3R)-3-Hydroxyoctadecanoyl-[acyl-carrier protein] <=> (2E)-Octadecenoyl-[acp] + H2O (R07764, EC 2.3.1.-, 4.2.1.-). Catalysed by 3-hydroxyacyl-[acyl-carrier-protein] dehydratase: fabZ.
* (2E)-Octadecenoyl-[acp] <=> Octadecanoyl-[acyl-carrier protein]. (2E)-Octadecenoyl-[acp] + NADH + H+ <=> Octadecanoyl-[acyl-carrier protein] + NAD+ (R07765, EC 1.3.1.9). Catalysed by enoyl-[acyl-carrier protein] reductase I: G655_16125.
* trans-Dec-2-enoyl-[acp] <=> cis-Dec-3-enoyl-[acp] (R07639, EC 5.3.3.14). Catalysed by 3-hydroxyacyl-[acyl-carrier protein] dehydratase / trans-2-decenoyl-[acyl-carrier protein] isomerase: G655_17160.
* Long-chain fatty acid => Long-chain acyl-CoA. ATP + Long-chain fatty acid + CoA <=> AMP + Diphosphate + Long-chain acyl-CoA (R00390, EC 6.2.1.3). Catalysed by long-chain-fatty-acid---CoA ligase: G655_08275, G655_08280, G655_17125.

## Other genes on the map
* G655_08090: acyl carrier protein [K02078]
* acpP (G655_09960): acyl carrier protein [K02078]
* G655_15790: acyl carrier protein [K02078]

## Compounds on the reference map, across all species
Acetyl-CoA; Malonyl-CoA; Palmitoyl-CoA; Acyl-[acyl-carrier protein]; Acyl-carrier protein; Hexadecanoic acid; Malonate; Long-chain fatty acid; 3-Oxoacyl-[acyl-carrier protein]; trans-2,3-Dehydroacyl-[acyl-carrier protein]; (9Z)-Octadecenoic acid; Oleoyl-[acyl-carrier protein]; Malonyl-[acyl-carrier protein]; (3R)-3-Hydroxyacyl-[acyl-carrier protein]; Octadecanoic acid; Decanoic acid; Dodecanoic acid; Long-chain acyl-CoA; Acetyl-[acyl-carrier protein]; Octadecanoyl-[acyl-carrier protein]; cis-Dec-3-enoyl-[acp]; But-2-enoyl-[acyl-carrier protein]; (3R)-3-Hydroxybutanoyl-[acyl-carrier protein]; (3R)-3-Hydroxydecanoyl-[acyl-carrier protein]; (3R)-3-Hydroxyoctanoyl-[acyl-carrier protein]; (3R)-3-Hydroxypalmitoyl-[acyl-carrier protein]; (3R)-3-Hydroxytetradecanoyl-[acyl-carrier protein]; Dodecanoyl-[acyl-carrier protein]; Acetoacetyl-[acp]; Butyryl-[acp]; 3-Oxohexanoyl-[acp]; (3R)-3-Hydroxyhexanoyl-[acyl-carrier protein]; trans-Hex-2-enoyl-[acp]; Hexanoyl-[acp]; 3-Oxooctanoyl-[acp]; trans-Oct-2-enoyl-[acp]; Octanoyl-[acp]; 3-Oxodecanoyl-[acp]; trans-Dec-2-enoyl-[acp]; Decanoyl-[acp]; 3-Oxododecanoyl-[acp]; (3R)-3-Hydroxydodecanoyl-[acyl-carrier protein]; trans-Dodec-2-enoyl-[acp]; 3-Oxotetradecanoyl-[acp]; trans-Tetradec-2-enoyl-[acp]; Tetradecanoyl-[acp]; 3-Oxohexadecanoyl-[acp]; trans-Hexadec-2-enoyl-[acp]; Hexadecanoyl-[acp]; Octanoic acid; Tetradecanoic acid; (9Z)-Hexadecenoic acid; 3-Oxostearoyl-[acp]; (3R)-3-Hydroxyoctadecanoyl-[acyl-carrier protein]; (2E)-Octadecenoyl-[acp]; Hexadecenoyl-[acyl-carrier protein]; Long-chain acyl-[acyl-carrier protein]; n-7 Unsaturated acyl-[acyl-carrier protein]

## Modules complete in this genome
* beta-Oxidation, acyl-CoA synthesis (M00086)
* Fatty acid biosynthesis, initiation (M00082)
* Fatty acid biosynthesis, elongation (M00083)

## Related pathways
* Citrate cycle (TCA cycle); Fatty acid degradation; beta-Alanine metabolism; Glycerolipid metabolism; Glycerophospholipid metabolism; Pyruvate metabolism; Lipoic acid metabolism
